eciML1515_batch (ecModels, model): Reactions with no subsystem (part 13 of 16)
Organism: Escherichia coli str. K-12 substr. MG1655
3793 reactions and 1259 genes.

- 35.8521 prot_pool -> prot_P0A9C9 in the cytosol. draw_prot_P0A9C9, encoded by glpX.
- 29.3164 prot_pool -> prot_P0A9D4 in the cytosol. draw_prot_P0A9D4, encoded by cysE.
- 29.8918 prot_pool -> prot_P0A9D8 in the cytosol. draw_prot_P0A9D8, encoded by dapD.
- 47.5211 prot_pool -> prot_P0A9G6 in the cytosol. draw_prot_P0A9G6, encoded by aceA.
- 81.2593 prot_pool -> prot_P0A9H3 in the cytosol. draw_prot_P0A9H3, encoded by cadA.
- 21.9986 prot_pool -> prot_P0A9H5 in the cytosol. draw_prot_P0A9H5, encoded by btuR.
- 43.9086 prot_pool -> prot_P0A9H7 in the cytosol. draw_prot_P0A9H7, encoded by cfa.
- 33.1095 prot_pool -> prot_P0A9I1 in the cytosol. draw_prot_P0A9I1, encoded by citE.
- 12.2839 prot_pool -> prot_P0A9I8 in the cytosol. draw_prot_P0A9I8, encoded by nirD.
- 33.8705 prot_pool -> prot_P0A9J4 in the cytosol. draw_prot_P0A9J4, encoded by panE.
- 32.2902 prot_pool -> prot_P0A9J6 in the cytosol. draw_prot_P0A9J6, encoded by rbsK.
- 43.111 prot_pool -> prot_P0A9J8 in the cytosol. draw_prot_P0A9J8, encoded by pheA.
- 28.1447 prot_pool -> prot_P0A9L8 in the cytosol. draw_prot_P0A9L8, encoded by proC.
- 20.1151 prot_pool -> prot_P0A9M2 in the cytosol. draw_prot_P0A9M2, encoded by hpt.
- 16.9705 prot_pool -> prot_P0A9M5 in the cytosol. draw_prot_P0A9M5, encoded by gpt.
- 77.1715 prot_pool -> prot_P0A9M8 in the cytosol. draw_prot_P0A9M8, encoded by pta.
- 28.2039 prot_pool -> prot_P0A9N4 in the cytosol. draw_prot_P0A9N4, encoded by pflA.
- 17.4458 prot_pool -> prot_P0A9N8 in the cytosol. draw_prot_P0A9N8, encoded by nrdG.
- 50.6879 prot_pool -> prot_P0A9P0 in the cytosol. draw_prot_P0A9P0, encoded by lpd.
- 34.6226 prot_pool -> prot_P0A9P4 in the cytosol. draw_prot_P0A9P4, encoded by trxB.
- 27.5624 prot_pool -> prot_P0A9P9 in the cytosol. draw_prot_P0A9P9, encoded by idnO.
- 33.3217 prot_pool -> prot_P0A9Q5 in the cytosol. draw_prot_P0A9Q5, encoded by accD.
- 96.1263 prot_pool -> prot_P0A9Q7 in the cytosol. draw_prot_P0A9Q7, encoded by adhE.
- 40.0176 prot_pool -> prot_P0A9Q9 in the cytosol. draw_prot_P0A9Q9, encoded by asd.
- 40.513 prot_pool -> prot_P0A9S1 in the cytosol. draw_prot_P0A9S1, encoded by fucO.
- 37.3898 prot_pool -> prot_P0A9S3 in the cytosol. draw_prot_P0A9S3, encoded by gatD.
- 38.7118 prot_pool -> prot_P0A9S5 in the cytosol. draw_prot_P0A9S5, encoded by gldA.
- H+ + Aminoacetone + NADH + 8.4175e-05 prot_P0A9S5 -> NAD+ + 1-Aminopropan-2-ol in the cytosol. Aminopropanol dehydrogenase reversible (No1), encoded by gldA.
- NAD+ + 1-Aminopropan-2-ol + 8.4175e-05 prot_P0A9S5 -> H+ + Aminoacetone + NADH in the cytosol. Aminopropanol dehydrogenase reversible (reversible) (No1), encoded by gldA.
- 44.1754 prot_pool -> prot_P0A9T0 in the cytosol. draw_prot_P0A9T0, encoded by serA.
- 43.0017 prot_pool -> prot_P0A9U8 in the cytosol. draw_prot_P0A9U8, encoded by ydiO.
- 26.8005 prot_pool -> prot_P0A9V1 in the cytosol. draw_prot_P0A9V1, encoded by lptB.
- KDO(2)-lipid (A) [periplasm] + ATP [cytosol] + H2O [cytosol] + 9.7466e-07 prot_P0A9V1 [cytosol] + 9.7466e-07 prot_P0ADC1 [cytosol] + 9.7466e-07 prot_P0ADC6 [cytosol] + 9.7466e-07 prot_P0ADV1 [cytosol] + 9.7466e-07 prot_P0ADV9 [cytosol] + 9.7466e-07 prot_P0AF98 [cytosol] + 9.7466e-07 prot_P31554 [cytosol] -> H+ [cytosol] + ADP [cytosol] + Phosphate [cytosol] + KDO(2)-lipid (A) [extracellular space]. Lipid A transport via ABC system (periplasm to extracellular) (No1), encoded by lptG and lptF and lptC and lptB and lptA and lptD and lptE.
- Cold adapted KDO(2)-lipid (A) [periplasm] + ATP [cytosol] + H2O [cytosol] + 9.7466e-07 prot_P0A9V1 [cytosol] + 9.7466e-07 prot_P0ADC1 [cytosol] + 9.7466e-07 prot_P0ADC6 [cytosol] + 9.7466e-07 prot_P0ADV1 [cytosol] + 9.7466e-07 prot_P0ADV9 [cytosol] + 9.7466e-07 prot_P0AF98 [cytosol] + 9.7466e-07 prot_P31554 [cytosol] -> H+ [cytosol] + ADP [cytosol] + Cold adapted KDO(2)-lipid (A) [extracellular space] + Phosphate [cytosol]. Cold lipid A transport via ABC system (periplasm to extracellular) (No1), encoded by lptG and lptF and lptC and lptB and lptA and lptD and lptE.
- ATP [cytosol] + KDO(2)-lipid IV(A) [periplasm] + H2O [cytosol] + 9.7466e-07 prot_P0A9V1 [cytosol] + 9.7466e-07 prot_P0ADC1 [cytosol] + 9.7466e-07 prot_P0ADC6 [cytosol] + 9.7466e-07 prot_P0ADV1 [cytosol] + 9.7466e-07 prot_P0ADV9 [cytosol] + 9.7466e-07 prot_P0AF98 [cytosol] + 9.7466e-07 prot_P31554 [cytosol] -> H+ [cytosol] + ADP [cytosol] + Phosphate [cytosol] + KDO(2)-lipid IV(A) [extracellular space]. KDO(2)-lipid IV A transport via ABC system (periplasm to extracellular) (No1), encoded by lptG and lptF and lptC and lptB and lptA and lptD and lptE.
- ATP [cytosol] + 4-Amino-4-deoxy-L-arabinose modified core oligosaccharide lipid A [periplasm] + H2O [cytosol] + 9.7466e-07 prot_P0A9V1 [cytosol] + 9.7466e-07 prot_P0ADC1 [cytosol] + 9.7466e-07 prot_P0ADC6 [cytosol] + 9.7466e-07 prot_P0ADV1 [cytosol] + 9.7466e-07 prot_P0ADV9 [cytosol] + 9.7466e-07 prot_P0AF98 [cytosol] + 9.7466e-07 prot_P31554 [cytosol] -> H+ [cytosol] + ADP [cytosol] + Phosphate [cytosol] + 4-Amino-4-deoxy-L-arabinose modified core oligosaccharide lipid A [extracellular space]. Arabinose modified core oligosaccharide lipid A transport via ABC system (periplasm to extracellular) (No1), encoded by lptG and lptF and lptC and lptB and lptA and lptD and lptE.
- ATP [cytosol] + (enterobacterial common antigen)x4 core oligosaccharide lipid A [periplasm] + H2O [cytosol] + 9.7466e-07 prot_P0A9V1 [cytosol] + 9.7466e-07 prot_P0ADC1 [cytosol] + 9.7466e-07 prot_P0ADC6 [cytosol] + 9.7466e-07 prot_P0ADV1 [cytosol] + 9.7466e-07 prot_P0ADV9 [cytosol] + 9.7466e-07 prot_P0AF98 [cytosol] + 9.7466e-07 prot_P31554 [cytosol] -> H+ [cytosol] + ADP [cytosol] + Phosphate [cytosol] + (enterobacterial common antigen)x4 core oligosaccharide lipid A [extracellular space]. Enterobacterial common antigen (x4) core oligosaccharide lipid A transport via ABC system (periplasm to extracellular) (No1), encoded by lptG and lptF and lptC and lptB and lptA and lptD and lptE.
- Core oligosaccharide lipid A diphosphate [periplasm] + ATP [cytosol] + H2O [cytosol] + 9.7466e-07 prot_P0A9V1 [cytosol] + 9.7466e-07 prot_P0ADC1 [cytosol] + 9.7466e-07 prot_P0ADC6 [cytosol] + 9.7466e-07 prot_P0ADV1 [cytosol] + 9.7466e-07 prot_P0ADV9 [cytosol] + 9.7466e-07 prot_P0AF98 [cytosol] + 9.7466e-07 prot_P31554 [cytosol] -> H+ [cytosol] + ADP [cytosol] + Phosphate [cytosol] + Core oligosaccharide lipid A diphosphate [extracellular space]. Core oligosaccharide lipid A diphosphate transport via ABC system (periplasm to extracellular) (No1), encoded by lptG and lptF and lptC and lptB and lptA and lptD and lptE.
- ATP [cytosol] + H2O [cytosol] + (O16 antigen)x4 core oligosaccharide lipid A [periplasm] + 9.7466e-07 prot_P0A9V1 [cytosol] + 9.7466e-07 prot_P0ADC1 [cytosol] + 9.7466e-07 prot_P0ADC6 [cytosol] + 9.7466e-07 prot_P0ADV1 [cytosol] + 9.7466e-07 prot_P0ADV9 [cytosol] + 9.7466e-07 prot_P0AF98 [cytosol] + 9.7466e-07 prot_P31554 [cytosol] -> H+ [cytosol] + (O16 antigen)x4 core oligosaccharide lipid A [extracellular space] + ADP [cytosol] + Phosphate [cytosol]. O16 antigen (x4) core oligosaccharide lipid A transport via ABC system (periplasm to extracellular) (No1), encoded by lptG and lptF and lptC and lptB and lptA and lptD and lptE.
- ATP [cytosol] + Core oligosaccharide lipid A [periplasm] + H2O [cytosol] + 9.7466e-07 prot_P0A9V1 [cytosol] + 9.7466e-07 prot_P0ADC1 [cytosol] + 9.7466e-07 prot_P0ADC6 [cytosol] + 9.7466e-07 prot_P0ADV1 [cytosol] + 9.7466e-07 prot_P0ADV9 [cytosol] + 9.7466e-07 prot_P0AF98 [cytosol] + 9.7466e-07 prot_P31554 [cytosol] -> H+ [cytosol] + ADP [cytosol] + Phosphate [cytosol] + Core oligosaccharide lipid A [extracellular space]. Core oligosaccharide lipid A transport via ABC system (periplasm to extracellular) (No1), encoded by lptE and lptA and lptG and lptB and lptC and lptD and lptF.
- ATP [cytosol] + Phosphoethanolamine KDO(2)-lipid (A) [periplasm] + H2O [cytosol] + 9.7466e-07 prot_P0A9V1 [cytosol] + 9.7466e-07 prot_P0ADC1 [cytosol] + 9.7466e-07 prot_P0ADC6 [cytosol] + 9.7466e-07 prot_P0ADV1 [cytosol] + 9.7466e-07 prot_P0ADV9 [cytosol] + 9.7466e-07 prot_P0AF98 [cytosol] + 9.7466e-07 prot_P31554 [cytosol] -> H+ [cytosol] + ADP [cytosol] + Phosphate [cytosol] + Phosphoethanolamine KDO(2)-lipid (A) [extracellular space]. Phosphoethanolamine lipid A transport via ABC system (periplasm to extracellular) (No1), encoded by lptG and lptF and lptC and lptB and lptA and lptD and lptE.
- 31.158 prot_pool -> prot_P0A9V8 in the cytosol. draw_prot_P0A9V8, encoded by yihU.
- Sulpholactaldehyde + H+ + NADH + 3.8052e-07 prot_P0A9V8 -> NAD+ + 2,3-Dihydroxypropane-1-sulfonate in the cytosol. 3-sulfolactaldehyde reductase (No1), encoded by yihU.
- 27.8673 prot_pool -> prot_P0A9X1 in the cytosol. draw_prot_P0A9X1, encoded by znuC.
- Zinc [periplasm] + ATP [cytosol] + H2O [cytosol] + 9.7466e-07 prot_P0A9X1 [cytosol] + 9.7466e-07 prot_P39172 [cytosol] + 9.7466e-07 prot_P39832 [cytosol] -> H+ [cytosol] + ADP [cytosol] + Phosphate [cytosol] + Zinc [cytosol]. Zinc (Zn+2) transport via ABC system (periplasm) (No1), encoded by znuB and znuC and znuA.
- 9.1192 prot_pool -> prot_P0AA04 in the cytosol. draw_prot_P0AA04, encoded by ptsH.
- 11.8065 prot_pool -> prot_P0AA25 in the cytosol. draw_prot_P0AA25, encoded by trxA.
- 47.6331 prot_pool -> prot_P0AA84 in the cytosol. draw_prot_P0AA84, encoded by clsB.
- 53.1772 prot_pool -> prot_P0AA89 in the cytosol. draw_prot_P0AA89, encoded by dosC.
- 55.6033 prot_pool -> prot_P0AAB4 in the cytosol. draw_prot_P0AAB4, encoded by ubiD.
- 55.0178 prot_pool -> prot_P0AAF3 in the cytosol. draw_prot_P0AAF3, encoded by araG.
- 27.0218 prot_pool -> prot_P0AAF6 in the cytosol. draw_prot_P0AAF6, encoded by artP.
- pmet_ARGabcpp + 9.7466e-07 prot_P0AAF6 + 9.7466e-07 prot_P0AE30 + 9.7466e-07 prot_P0AE34 + 9.7466e-07 prot_P30859 + 9.7466e-07 prot_P30860 -> H+ + L-Arginine + ADP + Phosphate in the cytosol. L-arginine transport via ABC system (periplasm) (No2), encoded by artP and artJ and artI and artQ and artM.
- 26.6609 prot_pool -> prot_P0AAG3 in the cytosol. draw_prot_P0AAG3, encoded by gltL.
- ATP [cytosol] + L-Aspartate [periplasm] + H2O [cytosol] + 9.7466e-07 prot_P0AAG3 [cytosol] + 9.7466e-07 prot_P0AER3 [cytosol] + 9.7466e-07 prot_P0AER5 [cytosol] + 9.7466e-07 prot_P37902 [cytosol] -> H+ [cytosol] + L-Aspartate [cytosol] + ADP [cytosol] + Phosphate [cytosol]. L-aspartate transport via ABC system (periplasm) (No1), encoded by gltJ and gltL and gltI and gltK.
- ATP [cytosol] + H2O [cytosol] + L-Glutamate [periplasm] + 9.7466e-07 prot_P0AAG3 [cytosol] + 9.7466e-07 prot_P0AER3 [cytosol] + 9.7466e-07 prot_P0AER5 [cytosol] + 9.7466e-07 prot_P37902 [cytosol] -> H+ [cytosol] + ADP [cytosol] + Phosphate [cytosol] + L-Glutamate [cytosol]. L-glutamate transport via ABC system (periplasm) (No1), encoded by gltK and gltI and gltJ and gltL.
- 56.4148 prot_pool -> prot_P0AAG8 in the cytosol. draw_prot_P0AAG8, encoded by mglA.
- ATP [cytosol] + H2O [cytosol] + D-Glucose [periplasm] + 9.7466e-07 prot_P0AAG8 [cytosol] + 9.7466e-07 prot_P0AEE5 [cytosol] + 9.7466e-07 prot_P23200 [cytosol] -> H+ [cytosol] + ADP [cytosol] + Phosphate [cytosol] + D-Glucose [cytosol]. D-glucose transport via ABC system (periplasm) (No1), encoded by mglA and mglC and mglB.
- 29.027 prot_pool -> prot_P0AAH0 in the cytosol. draw_prot_P0AAH0, encoded by pstB.
- 27.738 prot_pool -> prot_P0AAI1 in the cytosol. draw_prot_P0AAI1, encoded by ssuB.
- pmet_BUTSO3abcpp + 9.7466e-07 prot_P0AAI1 + 9.7466e-07 prot_P75851 + 9.7466e-07 prot_P75853 -> H+ + ADP + Phosphate + Butanesulfonate in the cytosol. Butanesulfonate transport via ABC system (periplasm) (No1), encoded by ssuC and ssuB and ssuA.
- ATP [cytosol] + H2O [cytosol] + Ethanesulfonate [periplasm] + 9.7466e-07 prot_P0AAI1 [cytosol] + 9.7466e-07 prot_P75851 [cytosol] + 9.7466e-07 prot_P75853 [cytosol] -> H+ [cytosol] + ADP [cytosol] + Phosphate [cytosol] + Ethanesulfonate [cytosol]. Ethanesulfonate transport via ABC system (periplasm) (No1), encoded by ssuC and ssuB and ssuA.
- ATP [cytosol] + Sulfoacetate [periplasm] + H2O [cytosol] + 9.7466e-07 prot_P0AAI1 [cytosol] + 9.7466e-07 prot_P75851 [cytosol] + 9.7466e-07 prot_P75853 [cytosol] -> H+ [cytosol] + Sulfoacetate [cytosol] + ADP [cytosol] + Phosphate [cytosol]. Sulfoacetate transport via ABC system (periplasm) (No1), encoded by ssuC and ssuB and ssuA.
- ATP [cytosol] + H2O [cytosol] + Methanesulfonate [periplasm] + 9.7466e-07 prot_P0AAI1 [cytosol] + 9.7466e-07 prot_P75851 [cytosol] + 9.7466e-07 prot_P75853 [cytosol] -> H+ [cytosol] + ADP [cytosol] + Phosphate [cytosol] + Methanesulfonate [cytosol]. Methanesulfonate transport via ABC system (periplasm) (No1), encoded by ssuB and ssuA and ssuC.
- 43.0454 prot_pool -> prot_P0AAI5 in the cytosol. draw_prot_P0AAI5, encoded by fabF.
- 32.4169 prot_pool -> prot_P0AAI9 in the cytosol. draw_prot_P0AAI9, encoded by fabD.
- 22.7515 prot_pool -> prot_P0AAJ1 in the cytosol. draw_prot_P0AAJ1, encoded by ynfG.
- 32.2384 prot_pool -> prot_P0AAJ3 in the cytosol. draw_prot_P0AAJ3, encoded by fdnH.
- 33.1 prot_pool -> prot_P0AAJ5 in the cytosol. draw_prot_P0AAJ5, encoded by fdoH.
- 36.0026 prot_pool -> prot_P0AAJ8 in the cytosol. draw_prot_P0AAJ8, encoded by hybA.
- 21.8731 prot_pool -> prot_P0AAK1 in the cytosol. draw_prot_P0AAK1, encoded by hycB.
- 24.5672 prot_pool -> prot_P0AAK7 in the cytosol. draw_prot_P0AAK7, encoded by nrfC.
- 2 H+ [periplasm] + Nitrite [periplasm] + 3 Ubiquinol-8 [cytosol] + 3.9683e-07 prot_P0AAK7 [cytosol] + 3.9683e-07 prot_P0ABK9 [cytosol] + 3.9683e-07 prot_P0ABL1 [cytosol] + 3.9683e-07 prot_P32709 [cytosol] -> 2 H2O [periplasm] + Ammonium [periplasm] + 3 Ubiquinone-8 [cytosol]. Nitrite Reductase (Ubiquinole-8, periplasm) (No1), encoded by nrfA and nrfB and nrfC and nrfD.
- 24.9245 prot_pool -> prot_P0AAL3 in the cytosol. draw_prot_P0AAL3, encoded by napG.
- Ubiquinol-8 [cytosol] + Nitrate [periplasm] + 1.5949e-06 prot_P0AAL3 [cytosol] + 1.5949e-06 prot_P0ABL3 [cytosol] + 1.5949e-06 prot_P0ABL5 [cytosol] + 1.5949e-06 prot_P33934 [cytosol] + 1.5949e-06 prot_P33937 [cytosol] -> H2O [periplasm] + Nitrite [periplasm] + Ubiquinone-8 [cytosol]. Nitrate reductase (Ubiquinol-8) (No1), encoded by napG and napC and napH and napA and napB.
- 27.597 prot_pool -> prot_P0AAM1 in the cytosol. draw_prot_P0AAM1, encoded by hyaC.
- 31.5648 prot_pool -> prot_P0AAN3 in the cytosol. draw_prot_P0AAN3, encoded by hypB.
- 33.3249 prot_pool -> prot_P0AAX8 in the cytosol. draw_prot_P0AAX8, encoded by ldtB.
- 10.2996 prot_pool -> prot_P0AB65 in the cytosol. draw_prot_P0AB65, encoded by yccX.
- 48.7226 prot_pool -> prot_P0AB67 in the cytosol. draw_prot_P0AB67, encoded by pntB.
- 39.1468 prot_pool -> prot_P0AB71 in the cytosol. draw_prot_P0AB71, encoded by fbaA.
- 31.2934 prot_pool -> prot_P0AB74 in the cytosol. draw_prot_P0AB74, encoded by kbaY.
- 43.1167 prot_pool -> prot_P0AB77 in the cytosol. draw_prot_P0AB77, encoded by kbl.
- 34.0933 prot_pool -> prot_P0AB80 in the cytosol. draw_prot_P0AB80, encoded by ilvE.
- 23.7751 prot_pool -> prot_P0AB87 in the cytosol. draw_prot_P0AB87, encoded by fucA.
- 51.5423 prot_pool -> prot_P0AB89 in the cytosol. draw_prot_P0AB89, encoded by purB.
- 38.0092 prot_pool -> prot_P0AB91 in the cytosol. draw_prot_P0AB91, encoded by aroG.
- 15.8532 prot_pool -> prot_P0AB96 in the cytosol. draw_prot_P0AB96, encoded by arsC.
- 30.303 prot_pool -> prot_P0AB98 in the cytosol. draw_prot_P0AB98, encoded by atpB.
- 17.2638 prot_pool -> prot_P0ABA0 in the cytosol. draw_prot_P0ABA0, encoded by atpF.
- 19.3321 prot_pool -> prot_P0ABA4 in the cytosol. draw_prot_P0ABA4, encoded by atpH.
- 31.5772 prot_pool -> prot_P0ABA6 in the cytosol. draw_prot_P0ABA6, encoded by atpG.
- 55.2216 prot_pool -> prot_P0ABB0 in the cytosol. draw_prot_P0ABB0, encoded by atpA.
- 50.3249 prot_pool -> prot_P0ABB4 in the cytosol. draw_prot_P0ABB4, encoded by atpD.
- 99.4658 prot_pool -> prot_P0ABB8 in the cytosol. draw_prot_P0ABB8, encoded by mgtA.
- pmet_NI2uabcpp + 0.0013118 prot_P0ABB8 -> H+ + Nickel + ADP + Phosphate in the cytosol. Nickel transport via ABC system (uptake, periplasm) (No2), encoded by mgtA.
- 13.6316 prot_pool -> prot_P0ABC0 in the cytosol. draw_prot_P0ABC0, encoded by atpI.
- 18.4948 prot_pool -> prot_P0ABD3 in the cytosol. draw_prot_P0ABD3, encoded by bfr.
- 35.2414 prot_pool -> prot_P0ABD5 in the cytosol. draw_prot_P0ABD5, encoded by accA.
- 16.6871 prot_pool -> prot_P0ABD8 in the cytosol. draw_prot_P0ABD8, encoded by accB.
- 23.7642 prot_pool -> prot_P0ABE9 in the cytosol. draw_prot_P0ABE9, encoded by cynT.
- 31.5397 prot_pool -> prot_P0ABF6 in the cytosol. draw_prot_P0ABF6, encoded by cdd.
- 20.7005 prot_pool -> prot_P0ABF8 in the cytosol. draw_prot_P0ABF8, encoded by pgsA.
- 31.4535 prot_pool -> prot_P0ABG1 in the cytosol. draw_prot_P0ABG1, encoded by cdsA.
- 45.9868 prot_pool -> prot_P0ABG4 in the cytosol. draw_prot_P0ABG4, encoded by ftsW.
- 48.0146 prot_pool -> prot_P0ABH7 in the cytosol. draw_prot_P0ABH7, encoded by gltA.
- 74.3671 prot_pool -> prot_P0ABI8 in the cytosol. draw_prot_P0ABI8, encoded by cyoB.
- 4 H+ [cytosol] + 0.5 O2 [cytosol] + Ubiquinol-8 [cytosol] + 8.146e-07 prot_P0ABI8 [cytosol] + 8.146e-07 prot_P0ABJ1 [cytosol] + 8.146e-07 prot_P0ABJ3 [cytosol] + 8.146e-07 prot_P0ABJ6 [cytosol] -> 4 H+ [periplasm] + H2O [cytosol] + Ubiquinone-8 [cytosol]. Cytochrome oxidase bo3 (ubiquinol-8: 4 protons) (periplasm) (No1), encoded by cyoA and cyoB and cyoD and cyoC.
- 34.911 prot_pool -> prot_P0ABJ1 in the cytosol. draw_prot_P0ABJ1, encoded by cyoA.
- 22.6224 prot_pool -> prot_P0ABJ3 in the cytosol. draw_prot_P0ABJ3, encoded by cyoC.
- 12.0294 prot_pool -> prot_P0ABJ6 in the cytosol. draw_prot_P0ABJ6, encoded by cyoD.
- 58.2045 prot_pool -> prot_P0ABJ9 in the cytosol. draw_prot_P0ABJ9, encoded by cydA.
- 42.4527 prot_pool -> prot_P0ABK2 in the cytosol. draw_prot_P0ABK2, encoded by cydB.
- 34.4893 prot_pool -> prot_P0ABK5 in the cytosol. draw_prot_P0ABK5, encoded by cysK.
- 53.7024 prot_pool -> prot_P0ABK9 in the cytosol. draw_prot_P0ABK9, encoded by nrfA.
- 20.7144 prot_pool -> prot_P0ABL1 in the cytosol. draw_prot_P0ABL1, encoded by nrfB.
- 16.2964 prot_pool -> prot_P0ABL3 in the cytosol. draw_prot_P0ABL3, encoded by napB.
- 23.1003 prot_pool -> prot_P0ABL5 in the cytosol. draw_prot_P0ABL5, encoded by napC.
- 23.6188 prot_pool -> prot_P0ABL8 in the cytosol. draw_prot_P0ABL8, encoded by ccmB.
- 27.8852 prot_pool -> prot_P0ABM1 in the cytosol. draw_prot_P0ABM1, encoded by ccmC.
- 7.7451 prot_pool -> prot_P0ABM5 in the cytosol. draw_prot_P0ABM5, encoded by ccmD.
- 13.2446 prot_pool -> prot_P0ABN1 in the cytosol. draw_prot_P0ABN1, encoded by dgkA.
- 25.9497 prot_pool -> prot_P0ABP8 in the cytosol. draw_prot_P0ABP8, encoded by deoD.
- 43.4379 prot_pool -> prot_P0ABQ0 in the cytosol. draw_prot_P0ABQ0, encoded by dfp.
- 30.4273 prot_pool -> prot_P0ABQ2 in the cytosol. draw_prot_P0ABQ2, encoded by garR.
- 17.9992 prot_pool -> prot_P0ABQ4 in the cytosol. draw_prot_P0ABQ4, encoded by folA.
- 51.1087 prot_pool -> prot_P0ABR5 in the cytosol. draw_prot_P0ABR5, encoded by hcaE.
- H+ + O2 + Trans-Cinnamate + NADH + 4.6142e-06 prot_P0ABR5 + 4.6142e-06 prot_P0ABW0 + 4.6142e-06 prot_P77650 + 4.6142e-06 prot_Q47140 -> NAD+ + Cis-3-(3-carboxyethenyl)-3,5-cyclohexadiene-1,2-diol in the cytosol. Cinnamate dioxygenase (No1), encoded by hcaD and hcaE and hcaC and hcaF.
- NAD+ + Cis-3-(3-carboxyethenyl)-3,5-cyclohexadiene-1,2-diol + 0.00061728 prot_P0CI31 -> H+ + 2,3-dihydroxicinnamic acid + NADH in the cytosol. 2,3-dihydroxycinnamate dehydrogenase (No1), encoded by hcaB.
- O2 + 2,3-dihydroxicinnamic acid + 9.5785e-06 prot_P0ABR9 -> H+ + 2-hydroxy-6-ketononatrienedioate in the cytosol. 2,3-dihydroxycinnamate 1,2-dioxygenase (No1), encoded by mhpB.
- 2-hydroxy-6-ketononatrienedioate + H2O + 0.00013889 prot_P77044 -> H+ + Fumarate + 2-Oxopent-4-enoate in the cytosol. 2-hydroxy-6-ketononotrienedioate hydrolase (No1), encoded by mhpC.
- H2O + 2-Oxopent-4-enoate + 1.1064e-06 prot_P77608 -> 4-Hydroxy-2-oxopentanoate in the cytosol. 2-oxopent-4-enoate hydratase (No1), encoded by mhpD.
- 4-Hydroxy-2-oxopentanoate + 7.7505e-07 prot_P51020 -> Pyruvate + Acetaldehyde in the cytosol. 4-hydroxy-2-oxopentanoate aldolase (No1), encoded by mhpE.
- H+ + O2 + Phenylpropanoate + NADH + 4.6142e-06 prot_P0ABR5 + 4.6142e-06 prot_P0ABW0 + 4.6142e-06 prot_P77650 + 4.6142e-06 prot_Q47140 -> NAD+ + Cis-3-(3-carboxyethyl)-3,5-cyclohexadiene-1,2-diol in the cytosol. Phenylpropanoate Dioxygenase (No1), encoded by hcaD and hcaE and hcaC and hcaF.
- NAD+ + Cis-3-(3-carboxyethyl)-3,5-cyclohexadiene-1,2-diol + 0.00061728 prot_P0CI31 -> H+ + 3-(2,3-Dihydroxyphenyl)propanoate + NADH in the cytosol. 2,3-dihydroxyphenylpropionate dehydrogenase (No1), encoded by hcaB.
- 3-(2,3-Dihydroxyphenyl)propanoate + O2 + 9.5785e-06 prot_P0ABR9 -> H+ + 2-Hydroxy-6-oxonona-2,4-diene-1,9-dioate in the cytosol. 2,3-dihydroxypheylpropionate 1,2-dioxygenase (No1), encoded by mhpB.
- H2O + 2-Hydroxy-6-oxonona-2,4-diene-1,9-dioate + 0.00013889 prot_P77044 -> H+ + Succinate + 2-Oxopent-4-enoate in the cytosol. 2-hydroxy-6-ketonona-2,4-dienedioic acid hydrolase (No1), encoded by mhpC.
- 34.1958 prot_pool -> prot_P0ABR9 in the cytosol. draw_prot_P0ABR9, encoded by mhpB.
- 31.6328 prot_pool -> prot_P0ABU0 in the cytosol. draw_prot_P0ABU0, encoded by menB.
- 11.3287 prot_pool -> prot_P0ABW0 in the cytosol. draw_prot_P0ABW0, encoded by hcaC.
- 19.6999 prot_pool -> prot_P0ABY4 in the cytosol. draw_prot_P0ABY4, encoded by fldB.
- 19.997 prot_pool -> prot_P0ABZ4 in the cytosol. draw_prot_P0ABZ4, encoded by kdsC.
- 38.5688 prot_pool -> prot_P0AC00 in the cytosol. draw_prot_P0AC00, encoded by frlB.
- 30.6149 prot_pool -> prot_P0AC13 in the cytosol. draw_prot_P0AC13, encoded by folP.
- 13.6194 prot_pool -> prot_P0AC16 in the cytosol. draw_prot_P0AC16, encoded by folB.
- 14.0819 prot_pool -> prot_P0AC19 in the cytosol. draw_prot_P0AC19, encoded by folX.
- 21.1053 prot_pool -> prot_P0AC28 in the cytosol. draw_prot_P0AC28, encoded by fau.
- 60.2979 prot_pool -> prot_P0AC33 in the cytosol. draw_prot_P0AC33, encoded by fumA.
- 22.6792 prot_pool -> prot_P0AC35 in the cytosol. draw_prot_P0AC35, encoded by ttdB.
- 52.3556 prot_pool -> prot_P0AC38 in the cytosol. draw_prot_P0AC38, encoded by aspA.
- 64.4213 prot_pool -> prot_P0AC41 in the cytosol. draw_prot_P0AC41, encoded by sdhA.
- 12.8674 prot_pool -> prot_P0AC44 in the cytosol. draw_prot_P0AC44, encoded by sdhD.
- 27.1228 prot_pool -> prot_P0AC47 in the cytosol. draw_prot_P0AC47, encoded by frdB.
- 55.7039 prot_pool -> prot_P0AC53 in the cytosol. draw_prot_P0AC53, encoded by zwf.
- 24.35 prot_pool -> prot_P0AC59 in the cytosol. draw_prot_P0AC59, encoded by grxB.
- 9.1374 prot_pool -> prot_P0AC62 in the cytosol. draw_prot_P0AC62, encoded by grxC.
- 12.8786 prot_pool -> prot_P0AC69 in the cytosol. draw_prot_P0AC69, encoded by grxD.
- 47.2907 prot_pool -> prot_P0AC75 in the cytosol. draw_prot_P0AC75, encoded by waaA.
- 40.9569 prot_pool -> prot_P0AC78 in the cytosol. draw_prot_P0AC78, encoded by wecA.
- 14.9196 prot_pool -> prot_P0AC81 in the cytosol. draw_prot_P0AC81, encoded by gloA.
- 28.434 prot_pool -> prot_P0AC84 in the cytosol. draw_prot_P0AC84, encoded by gloB.
- 93.1716 prot_pool -> prot_P0AC86 in the cytosol. draw_prot_P0AC86, encoded by glgP.
- 42.0464 prot_pool -> prot_P0AC88 in the cytosol. draw_prot_P0AC88, encoded by gmd.
- 35.6246 prot_pool -> prot_P0ACB2 in the cytosol. draw_prot_P0ACB2, encoded by hemB.
- 21.2261 prot_pool -> prot_P0ACB4 in the cytosol. draw_prot_P0ACB4, encoded by hemG.
- 49.1896 prot_pool -> prot_P0ACC7 in the cytosol. draw_prot_P0ACC7, encoded by glmU.
- 13.8484 prot_pool -> prot_P0ACD4 in the cytosol. draw_prot_P0ACD4, encoded by iscU.
- 66.2528 prot_pool -> prot_P0ACD8 in the cytosol. draw_prot_P0ACD8, encoded by hyaB.
- 62.4905 prot_pool -> prot_P0ACE0 in the cytosol. draw_prot_P0ACE0, encoded by hybC.
- 13.2412 prot_pool -> prot_P0ACE7 in the cytosol. draw_prot_P0ACE7, encoded by hinT.
- GMP-N-?-(N-?-acetyl lysine methyl ester) 5'-phosphoramidate + H2O + 0.00024802 prot_P0ACE7 -> N-?-acetyl lysine methyl ester + GMP in the cytosol. Purine Nucleoside Phorphoramidase (No1), encoded by hinT.
- 35.4066 prot_pool -> prot_P0ACV0 in the cytosol. draw_prot_P0ACV0, encoded by lpxL.
- 35.4931 prot_pool -> prot_P0ACV2 in the cytosol. draw_prot_P0ACV2, encoded by lpxP.
- 35.2167 prot_pool -> prot_P0AD57 in the cytosol. draw_prot_P0AD57, encoded by ispB.
- 50.7289 prot_pool -> prot_P0AD61 in the cytosol. draw_prot_P0AD61, encoded by pykF.
- 70.8559 prot_pool -> prot_P0AD65 in the cytosol. draw_prot_P0AD65, encoded by mrdA.
- 63.8769 prot_pool -> prot_P0AD68 in the cytosol. draw_prot_P0AD68, encoded by ftsI.
- 41.8488 prot_pool -> prot_P0AD70 in the cytosol. draw_prot_P0AD70, encoded by ampH.
- 23.622 prot_pool -> prot_P0ADA1 in the cytosol. draw_prot_P0ADA1, encoded by tesA.
- 21.3564 prot_pool -> prot_P0ADC1 in the cytosol. draw_prot_P0ADC1, encoded by lptE.
- 39.6183 prot_pool -> prot_P0ADC6 in the cytosol. draw_prot_P0ADC6, encoded by lptG.
- 64.6386 prot_pool -> prot_P0ADF6 in the cytosol. draw_prot_P0ADF6, encoded by edd.
- 11.1057 prot_pool -> prot_P0ADF8 in the cytosol. draw_prot_P0ADF8, encoded by ilvN.
- 29.1718 prot_pool -> prot_P0ADG4 in the cytosol. draw_prot_P0ADG4, encoded by suhB.
- 1D-myo-Inositol 1-phosphate + H2O + 4.2735e-05 prot_P0ADG4 -> Phosphate + Myo-Inositol in the cytosol. Myo-inositol 1-phosphatase (No1), encoded by suhB.
- Glycerol 2-phosphate + H2O + 4.2735e-05 prot_P0ADG4 -> Phosphate + Glycerol in the cytosol. Glycerol-2-phosphate phosphatase (No1), encoded by suhB.
- 52.022 prot_pool -> prot_P0ADG7 in the cytosol. draw_prot_P0ADG7, encoded by guaB.
- 32.5542 prot_pool -> prot_P0ADI4 in the cytosol. draw_prot_P0ADI4, encoded by entB.
- 27.1217 prot_pool -> prot_P0ADP0 in the cytosol. draw_prot_P0ADP0, encoded by yigB.
- 11.5323 prot_pool -> prot_P0ADU2 in the cytosol. draw_prot_P0ADU2, encoded by ygiN.
- 2 O2 + Ubiquinol-8 + 1.0684e-08 prot_P0ADU2 -> 2 H+ + 2 Superoxide anion + Ubiquinone-8 in the cytosol. Quinol monooxygenase (Ubiquinol-8) (No1), encoded by ygiN.
- 20.1266 prot_pool -> prot_P0ADV1 in the cytosol. draw_prot_P0ADV1, encoded by lptA.
- 21.7024 prot_pool -> prot_P0ADV9 in the cytosol. draw_prot_P0ADV9, encoded by lptC.
- 20.7612 prot_pool -> prot_P0AE08 in the cytosol. draw_prot_P0AE08, encoded by ahpC.
- H+ + Hydrogen peroxide + NADH + 5.3214e-06 prot_P0AE08 + 5.3214e-06 prot_P35340 -> NAD+ + 2 H2O in the cytosol. NADH peroxidase (No1), encoded by ahpF and ahpC.
- 53.9945 prot_pool -> prot_P0AE12 in the cytosol. draw_prot_P0AE12, encoded by amn.
- H2O + AMP + 6.8194e-07 prot_P0AE12 -> Alpha-D-Ribose 5-phosphate + Adenine in the cytosol. AMP nucleosidase (No1), encoded by amn.
- 26.1033 prot_pool -> prot_P0AE22 in the cytosol. draw_prot_P0AE22, encoded by aphA.
- 34.2106 prot_pool -> prot_P0AE26 in the cytosol. draw_prot_P0AE26, encoded by araH.
- 24.9135 prot_pool -> prot_P0AE30 in the cytosol. draw_prot_P0AE30, encoded by artM.
- 26.217 prot_pool -> prot_P0AE34 in the cytosol. draw_prot_P0AE34, encoded by artQ.
- 38.4555 prot_pool -> prot_P0AE37 in the cytosol. draw_prot_P0AE37, encoded by astA.
- 17.6337 prot_pool -> prot_P0AE52 in the cytosol. draw_prot_P0AE52, encoded by bcp.
- 20.1639 prot_pool -> prot_P0AE76 in the cytosol. draw_prot_P0AE76, encoded by cobU.
- 32.2482 prot_pool -> prot_P0AEA5 in the cytosol. draw_prot_P0AEA5, encoded by cyoE.
- 49.951 prot_pool -> prot_P0AEA8 in the cytosol. draw_prot_P0AEA8, encoded by cysG.
- 32.5373 prot_pool -> prot_P0AEB0 in the cytosol. draw_prot_P0AEB0, encoded by cysW.
- pmet_SULabcpp + 9.7466e-07 prot_P0AEB0 + 9.7466e-07 prot_P16676 + 9.7466e-07 prot_P16700 + 9.7466e-07 prot_P16701 -> H+ + ADP + Phosphate + Sulfate in the cytosol. Sulfate transport via ABC system (periplasm) (No1), encoded by cysW and cysU and cysA and cysP.
- pmet_SULabcpp + 9.7466e-07 prot_P0AEB0 + 9.7466e-07 prot_P16676 + 9.7466e-07 prot_P16701 + 9.7466e-07 prot_P0AG78 -> H+ + ADP + Phosphate + Sulfate in the cytosol. Sulfate transport via ABC system (periplasm) (No3), encoded by cysA and cysW and cysU and sbp.
- 9.7466e-07 prot_P0AEB0 + 9.7466e-07 prot_P16676 + 9.7466e-07 prot_P16701 + 9.7466e-07 prot_P0AG78 + pmet_TSULabcpp -> H+ + ADP + Phosphate + Thiosulfate in the cytosol. Thiosulfate transport via ABC system (periplasm) (No1), encoded by cysW and cysA and cysU and sbp.
- Hydrogen cyanide + Thiosulfate -> pmet_CYANST in the cytosol. Cyanide sulfurtransferase (arm), encoded by glpE or ygaP or sseA.
- pmet_CYANST + 1.0684e-06 prot_P55734 -> Thiocyanate + H+ + Sulfite in the cytosol. Cyanide sulfurtransferase (No2), encoded by ygaP.
- pmet_CYANST + 2.4582e-05 prot_P31142 -> Thiocyanate + H+ + Sulfite in the cytosol. Cyanide sulfurtransferase (No3), encoded by sseA.
- 9.7466e-07 prot_P0AEB0 + 9.7466e-07 prot_P16676 + 9.7466e-07 prot_P16700 + 9.7466e-07 prot_P16701 + pmet_TSULabcpp -> H+ + ADP + Phosphate + Thiosulfate in the cytosol. Thiosulfate transport via ABC system (periplasm) (No2), encoded by cysA and cysP and cysU and cysW.
- 9.7466e-07 prot_P0AEB0 + 9.7466e-07 prot_P16676 + 9.7466e-07 prot_P16701 + 9.7466e-07 prot_P0AG78 + pmet_MOBDabcpp -> H+ + ADP + Phosphate + Molybdate in the cytosol. Molybdate transport via ABC system (periplasm) (No2), encoded by cysA and cysW and cysU and sbp.
- 9.7466e-07 prot_P0AEB0 + 9.7466e-07 prot_P16676 + 9.7466e-07 prot_P16700 + 9.7466e-07 prot_P16701 + pmet_MOBDabcpp -> H+ + ADP + Phosphate + Molybdate in the cytosol. Molybdate transport via ABC system (periplasm) (No3), encoded by cysP and cysA and cysW and cysU.
- 9.7466e-07 prot_P0AEB0 + 9.7466e-07 prot_P16676 + 9.7466e-07 prot_P16700 + 9.7466e-07 prot_P16701 + pmet_SELabcpp -> H+ + ADP + Phosphate + Selenate in the cytosol. Selenatenate transport via ABC system (periplasm) (No1), encoded by cysW and cysA and cysP and cysU.
- 9.7466e-07 prot_P0AEB0 + 9.7466e-07 prot_P16676 + 9.7466e-07 prot_P16701 + 9.7466e-07 prot_P0AG78 + pmet_SELabcpp -> H+ + ADP + Phosphate + Selenate in the cytosol. Selenatenate transport via ABC system (periplasm) (No2), encoded by cysW and cysA and sbp and cysU.
- 9.7466e-07 prot_P0AEB0 [cytosol] + 9.7466e-07 prot_P16676 [cytosol] + 9.7466e-07 prot_P16700 [cytosol] + 9.7466e-07 prot_P16701 [cytosol] + pmet_SLNTabcpp [periplasm] -> H+ [cytosol] + ADP [cytosol] + Phosphate [cytosol] + Selenite [cytosol]. Selenite ABC transporter (periplasm) (No1), encoded by cysW and cysA and cysP and cysU.
- 9.7466e-07 prot_P0AEB0 [cytosol] + 9.7466e-07 prot_P16676 [cytosol] + 9.7466e-07 prot_P16701 [cytosol] + 9.7466e-07 prot_P0AG78 [cytosol] + pmet_SLNTabcpp [periplasm] -> H+ [cytosol] + ADP [cytosol] + Phosphate [cytosol] + Selenite [cytosol]. Selenite ABC transporter (periplasm) (No2), encoded by cysW and cysA and sbp and cysU.
- 44.4435 prot_pool -> prot_P0AEB2 in the cytosol. draw_prot_P0AEB2, encoded by dacA.
- 41.2687 prot_pool -> prot_P0AED7 in the cytosol. draw_prot_P0AED7, encoded by dapE.
- 35.7122 prot_pool -> prot_P0AEE5 in the cytosol. draw_prot_P0AEE5, encoded by mglB.
- 25.6214 prot_pool -> prot_P0AEG6 in the cytosol. draw_prot_P0AEG6, encoded by dsbC.
- 17.4327 prot_pool -> prot_P0AEI6 in the cytosol. draw_prot_P0AEI6, encoded by nudJ.
- 42.9313 prot_pool -> prot_P0AEJ2 in the cytosol. draw_prot_P0AEJ2, encoded by entC.
- 49.4026 prot_pool -> prot_P0AEJ6 in the cytosol. draw_prot_P0AEJ6, encoded by eutB.
- 25.5601 prot_pool -> prot_P0AEK2 in the cytosol. draw_prot_P0AEK2, encoded by fabG.
- 27.8637 prot_pool -> prot_P0AEK4 in the cytosol. draw_prot_P0AEK4, encoded by fabI.
- 25.3682 prot_pool -> prot_P0AEK7 in the cytosol. draw_prot_P0AEK7, encoded by fdnI.
- 24.6061 prot_pool -> prot_P0AEL0 in the cytosol. draw_prot_P0AEL0, encoded by fdoI.
- 34.2828 prot_pool -> prot_P0AEL6 in the cytosol. draw_prot_P0AEL6, encoded by fepB.
- ATP [cytosol] + H2O [cytosol] + Fe-enterobactin [periplasm] + 9.7466e-07 prot_P0AEL6 [cytosol] + 9.7466e-07 prot_P23876 [cytosol] + 9.7466e-07 prot_P23877 [cytosol] + 9.7466e-07 prot_P23878 [cytosol] -> H+ [cytosol] + ADP [cytosol] + Phosphate [cytosol] + Fe-enterobactin [cytosol]. Fe-enterobactin transport via ABC system (periplasm) (No1), encoded by fepG and fepB and fepD and fepC.
- NADPH + 2 Fe-enterobactin + 0.023373 prot_Q46871 -> H+ + 2 Fe2+ + NADP + 2 Enterochelin in the cytosol. Fe-enterobactin reduction via nadph (No1), encoded by nfeF.
- ATP [cytosol] + H2O [cytosol] + 2-3-dihydroxybenzoylserine trimer-Fe-III [periplasm] + 9.7466e-07 prot_P0AEL6 [cytosol] + 9.7466e-07 prot_P23876 [cytosol] + 9.7466e-07 prot_P23877 [cytosol] + 9.7466e-07 prot_P23878 [cytosol] -> H+ [cytosol] + ADP [cytosol] + Phosphate [cytosol] + 2-3-dihydroxybenzoylserine trimer-Fe-III [cytosol]. 23dhbsz3 Fe III transport via ABC system periplasm (No1), encoded by fepC and fepG and fepD and fepB.
- NADPH + 2 2-3-dihydroxybenzoylserine trimer-Fe-III + 0.023373 prot_Q46871 -> 3 H+ + 2 Fe2+ + NADP + 2 2-3-dihydroxybenzoylserine trimer in the cytosol. Fe(III)-(2,3-dihydroxybenzoylserine)3 reductase via NADPH (No1), encoded by nfeF.
- 29.0388 prot_pool -> prot_P0AEM9 in the cytosol. draw_prot_P0AEM9, encoded by tcyJ.
- ATP [cytosol] + L-Cysteine [periplasm] + H2O [cytosol] + 9.7466e-07 prot_P0AEM9 [cytosol] + 9.7466e-07 prot_P0AFT2 [cytosol] + 9.7466e-07 prot_P37774 [cytosol] -> H+ [cytosol] + ADP [cytosol] + Phosphate [cytosol] + L-Cysteine [cytosol]. L-cysteine uptake via ABC system (periplasm) (No1), encoded by tcyL and tcyJ and tcyN.
- 26.2418 prot_pool -> prot_P0AEN1 in the cytosol. draw_prot_P0AEN1, encoded by fre.
- H+ + NADH + FAD + 0.0016534 prot_P0AEN1 -> FADH2 + NAD+ in the cytosol. FAD reductase (No1), encoded by fre.
- FADH2 + 2 Fe3+ + 0.0016534 prot_P0AEN1 -> 2 H+ + 2 Fe2+ + FAD in the cytosol. Fe(III) reduction (No1), encoded by fre.
- 32.942 prot_pool -> prot_P0AEP3 in the cytosol. draw_prot_P0AEP3, encoded by galU.
- 64.7313 prot_pool -> prot_P0AEP7 in the cytosol. draw_prot_P0AEP7, encoded by gcl.
- 53.8113 prot_pool -> prot_P0AEP9 in the cytosol. draw_prot_P0AEP9, encoded by glcD.
- 27.1897 prot_pool -> prot_P0AEQ3 in the cytosol. draw_prot_P0AEQ3, encoded by glnH.
- ATP [cytosol] + L-Glutamine [periplasm] + H2O [cytosol] + 9.7466e-07 prot_P0AEQ3 [cytosol] + 9.7466e-07 prot_P0AEQ6 [cytosol] + 9.7466e-07 prot_P10346 [cytosol] -> H+ [cytosol] + ADP [cytosol] + Phosphate [cytosol] + L-Glutamine [cytosol]. L-glutamine transport via ABC system (periplasm) (No1), encoded by glnH and glnQ and glnP.
- 24.3641 prot_pool -> prot_P0AEQ6 in the cytosol. draw_prot_P0AEQ6, encoded by glnP.
- 27.5025 prot_pool -> prot_P0AER3 in the cytosol. draw_prot_P0AER3, encoded by gltJ.
- 24.9146 prot_pool -> prot_P0AER5 in the cytosol. draw_prot_P0AER5, encoded by gltK.
- 70.5312 prot_pool -> prot_P0AES0 in the cytosol. draw_prot_P0AES0, encoded by gss.
- 49.1406 prot_pool -> prot_P0AES2 in the cytosol. draw_prot_P0AES2, encoded by gudD.
- 26.7784 prot_pool -> prot_P0AET8 in the cytosol. draw_prot_P0AET8, encoded by hdhA.
- NAD+ + Cholate c + 1.8396e-06 prot_P0AET8 -> H+ + 3?,12?-dihydroxy-7-oxo-5?-cholan-24-oate + NADH in the cytosol. 7-?-hydroxysteroid dehydrogenase (No1), encoded by hdhA.
- 28.483 prot_pool -> prot_P0AEU0 in the cytosol. draw_prot_P0AEU0, encoded by hisJ.
- 26.8695 prot_pool -> prot_P0AEU3 in the cytosol. draw_prot_P0AEU3, encoded by hisM.
- 30.9377 prot_pool -> prot_P0AEW4 in the cytosol. draw_prot_P0AEW4, encoded by cpdA.
- 48.4483 prot_pool -> prot_P0AEW6 in the cytosol. draw_prot_P0AEW6, encoded by gsk.
- 33.7554 prot_pool -> prot_P0AEW9 in the cytosol. draw_prot_P0AEW9, encoded by fruK.
- D-Fructose 1-phosphate + ATP + 4.7281e-06 prot_P0AEW9 -> H+ + ADP + D-Fructose 1,6-bisphosphate in the cytosol. Fructose-1-phosphate kinase (No1), encoded by fruK.
- 43.3871 prot_pool -> prot_P0AEX9 in the cytosol. draw_prot_P0AEX9, encoded by malE.
- 30.412 prot_pool -> prot_P0AEY3 in the cytosol. draw_prot_P0AEY3, encoded by mazG.
- 33.1025 prot_pool -> prot_P0AEZ1 in the cytosol. draw_prot_P0AEZ1, encoded by metF.